AGORA2 Streptococcus mutans TCI 123: genome-scale metabolic model of Streptococcus mutans TCI 123 (version 2.01)
AGORA2 reconstructs the metabolism of human-associated microbes: drafts from KBase/ModelSEED refined with the DEMETER pipeline (Heinken et al. 2023, PMID 36658342).

The model has 1388 reactions, 1354 metabolites and 820 genes. Metabolites by compartment: cytosol 1200, extracellular space 154.

Subsystems (reactions, genes):
- Exchange/demand reaction: 166, 119
- Transport, extracellular: 146, 92
- Glycerophospholipid metabolism: 128, 36
- Fatty acid synthesis: 116, 7
- Cell wall biosynthesis: 60, 32
- Nucleotide interconversion: 49, 49
- Glycolysis/gluconeogenesis: 32, 54
- Folate metabolism: 27, 27
- Xenobiotics metabolism: 27, 17
- Valine, leucine, and isoleucine metabolism: 26, 23
- Methionine and cysteine metabolism: 25, 27
- Arginine and proline metabolism: 23, 27
- Pyrimidine synthesis: 23, 31
- Starch and sucrose metabolism: 19, 12
- Ubiquinone and other terpenoid-quinone biosynthesis: 18, 0
- Peptide metabolism: 18, 3
- Purine catabolism: 17, 21
- Pyruvate metabolism: 17, 28
- Flavonoid, isoflavonoid, and polyphenol metabolism: 16, 13
- Tryptophan metabolism: 15, 14
- Histidine metabolism: 15, 26
- Pyrimidine catabolism: 14, 16
- Pentose phosphate pathway: 14, 19
- Fructose and mannose metabolism: 14, 25
- NAD metabolism: 14, 17
- Vitamin B12 metabolism: 13, 3
- Glycine, serine, alanine, and threonine metabolism: 13, 24
- Aminosugar metabolism: 12, 20
- Reactions with no subsystem: 12, 14
- Phenylalanine metabolism: 12, 21
- CoA synthesis: 11, 12
- Galactose metabolism: 11, 18
- Plant polysaccharide degradation: 11, 6
- Pentose and glucuronate interconversions: 11, 16
- Fatty acid oxidation: 11, 10
- Lysine metabolism: 11, 11
- Citric acid cycle: 11, 13
- Purine synthesis: 11, 18
- Propanoate metabolism: 9, 15
- Vitamin B6 metabolism: 8, 9
- Alanine and aspartate metabolism: 8, 13
- Urea cycle: 7, 8
- Sulfur metabolism: 7, 10
- Miscellaneous: 7, 11
- Heme synthesis: 7, 2
- Squalene and cholesterol synthesis: 7, 15
- Terpenoid backbone biosynthesis: 6, 3
- Vitamin B2 metabolism: 6, 12
- Glutamate metabolism: 6, 11
- Inositol phosphate metabolism: 6, 6
- Tyrosine metabolism: 5, 12
- Beta-alanine metabolism: 5, 9
- Butanoate metabolism: 5, 9
- Glutathione metabolism: 5, 8
- N-glycan degradation: 5, 3
- O-glycan degradation: 5, 2
- Thiamine metabolism: 5, 9
- Nucleotide salvage pathway: 4, 7
- Drug metabolism: 4, 3
- Nucleotide sugar metabolism: 4, 8
- Cholesterol metabolism: 4, 3
- Lipopolysaccharide biosynthesis: 4, 6
- Vitamin A metabolism: 4, 5
- Unassigned: 4, 9
- Sphingolipid metabolism: 3, 1
- Ascorbate and aldarate metabolism: 3, 4
- Tetrahydrobiopterin metabolism: 3, 3
- Glyoxylate and dicarboxylate metabolism: 3, 4
- Benzoate degradation: 2, 4
- Zeatin biosynthesis: 2, 2
- Aminobenzoate degradation: 2, 2
- Biotin metabolism: 2, 5
- Atrazine degradation: 2, 2
- C5-branched dibasic acid metabolism: 2, 3
- Methane metabolism: 2, 2
- Bile acid metabolism: 2, 3
- tRNA Charging: 2, 1
- Histone phosphorylation: 2, 5
- Limonene and pinene degradation: 2, 2
- ROS detoxification: 2, 3
- Taurine and hypotaurine metabolism: 2, 2
- Carbon fixation pathways in prokaryotes: 1, 1
- Steroid metabolism: 1, 1
- Toluene degradation: 1, 1
- Geraniol degradation: 1, 2
- Biosynthesis of siderophore group nonribosomal peptides: 1, 1
- Primary amine metabolism: 1, 2
- Cyanoamino acid metabolism: 1, 2
- Oxidative phosphorylation: 1, 2
- Lipoate metabolism: 1, 1
- Carbon fixation in photosynthetic organisms: 1, 1
- Selenoamino acid metabolism: 1, 1
- Others: 1, 3
- CoA catabolism: 1, 1
- Bile acid synthesis: 1, 2